Riboflavin metabolism in Alistipes indistinctus YIT 12060
Subsystem of . (ModelSEED/MicrobiomeNotebooks), a genome-scale metabolic model of Alistipes indistinctus YIT 12060. It holds 9 reactions and 5 genes.
The model file names no subsystems; reactions are grouped by the subsystem or pathway that their identifiers have in BiGG, VMH, KEGG or MetaCyc, so a group may be only a fragment of its pathway.

reaction | equation | compartment | EC | gene rule | PMID
D-ribulose 5-phosphate formate-lyase (L-3,4-dihydroxybutan-2-one 4-phosphate-forming) | D-Ribulose5-phosphate → Formate + H+ + 3-4-dihydroxy-2-butanone4-phosphate | cytosol | 4.1.99.12 | KIHMBJ_00540 | -
5-amino-6-(D-ribitylamino)uracil butanedionetransferase | 4--1-D-Ribitylamino-5-aminouracil + 3-4-dihydroxy-2-butanone4-phosphate → 2 H2O + Phosphate + H+ + 6-7-Dimethyl-8--1-D-ribityllumazine | cytosol | 2.5.1.78 | KIHMBJ_11045 | -
6,7-Dimethyl-8-(1-D-ribityl)lumazine:6,7-dimethyl-8-(1-D-ribityl)lumazine 2,3-butanediyltransferase | H+ + 2 6-7-Dimethyl-8--1-D-ribityllumazine → Riboflavin + 4--1-D-Ribitylamino-5-aminouracil | cytosol | 2.5.1.9 | KIHMBJ_07595 | -
ATP:riboflavin 5'-phosphotransferase | ATP + Riboflavin ⇌ ADP + FMN + H+ | cytosol | 2.7.1.26 | KIHMBJ_05845 or KIHMBJ_11885 | -
ATP:FMN adenylyltransferase | ATP + FMN → PPi + FAD | cytosol | 2.7.7.2 | KIHMBJ_05845 or KIHMBJ_11885 | -
GTP 7,8-8,9-dihydrolase (diphosphate-forming) | 3 H2O + GTP → PPi + Formate + 3 H+ + 2,5-Diamino-6-(5'-phosphoribosylamino)-4-pyrimidineone | cytosol | 3.5.4.25 | KIHMBJ_00540 | -
2,5-Diamino-6-hydroxy-4-(5-phosphoribosylamino)-pyrimidine 2-aminohydrolase | H2O + H+ + 2,5-Diamino-6-(5'-phosphoribosylamino)-4-pyrimidineone → 5-Amino-6--5-phosphoribosylaminouracil + NH3 | cytosol | 3.5.4.26 | - | -
5-amino-6-(5-phosphoribitylamino)uracil:NADP+ 1'-oxidoreductase | NADPH + H+ + 5-Amino-6--5-phosphoribosylaminouracil → NADP + 5-Amino-6--5-phosphoribitylaminouracil | cytosol | 1.1.1.193 | - | -
pyrimidine phosphatase | 5-Amino-6--5-phosphoribitylaminouracil + H2O → Phosphate + 4--1-D-Ribitylamino-5-aminouracil | cytosol | 3.1.3.-, 3.1.3.104 | - | -

Genes: KIHMBJ_00540, KIHMBJ_05845, KIHMBJ_11885, KIHMBJ_11045, KIHMBJ_07595